Cholesterol metabolism in Staphylococcus aureus NN54
Subsystem of AGORA2 Staphylococcus aureus NN54, a genome-scale metabolic model of Staphylococcus aureus NN54, version 2.01. It holds 6 reactions and 5 genes.

1. Dimethylallyltranstransferase, EC 2.5.1.1
   Dimethylallyl diphosphate + Isopentenyl diphosphate → Geranyl diphosphate + Diphosphate  (cytosol)
   Genes: unknown gene and NN54_RS04045 and unknown genes

2. Geranyltranstransferase, EC 2.5.1.10
   Geranyl diphosphate + Isopentenyl diphosphate → Farnesyl diphosphate + Diphosphate  (cytosol)
   Genes: unknown genes and NN54_RS04045 and unknown gene

3. farnesyl-diphosphate:farnesyl-diphosphate farnesyltransferase (4,4-diapophytoene forming)
   2 Farnesyl diphosphate → Dehydrosqualene + 2 Diphosphate  (cytosol)
   Genes: NN54_RS08495

4. Farnesyltranstransferase, EC 2.5.1.29
   Farnesyl diphosphate + Isopentenyl diphosphate → 2-trans,6-trans,10-trans-geranylgeranyl diphosphate(3-) + Diphosphate  (cytosol)
   Genes: NN54_RS03430 or NN54_RS03440

5. Farnesyltranstransferase (Trans, Trans, Cis-Geranylgeranyl Diphosphate-Generating), EC 2.5.1.-
   Farnesyl diphosphate + Isopentenyl diphosphate → Diphosphate + trans,trans,cis-Geranylgeranyl diphosphate  (cytosol)
   Genes: NN54_RS02495

6. (R)-Mevalonate:NADP+ Oxidoreductase (Coa Acylating), EC 1.1.1.34
   Coenzyme A + (R)-mevalonate + 2 Nicotinamide adenine dinucleotide phosphate ⇌ 2 proton + Hydroxymethylglutaryl-CoA + 2 Nicotinamide adenine dinucleotide phosphate - reduced  (cytosol)

Genes: NN54_RS04045, NN54_RS08495, NN54_RS03430, NN54_RS03440, NN54_RS02495